One subsystem of bin.4.permissive (franciscozorrilla/metaGEM), a genome-scale metabolic model of an organism or community that the file does not name: 16 reactions and 15 genes.
The model file names no subsystems; reactions are grouped by the subsystem or pathway that their identifiers have in BiGG, VMH, KEGG or MetaCyc, so a group may be only a fragment of its pathway.

1. Alcohol dehydrogenase (ethanol, NADP), EC 1.1.1.1, 1.1.1.184, 1.1.1.2
   Ethanol + NADP+ <=> Acetaldehyde + H+ + NADPH  (cytosol)
   Genes: NODE_406_length_2026_cov_2_770675

2. Enolase, EC 4.2.1.11
   D-Glycerate 2-phosphate <=> H2O + Phosphoenolpyruvate  (cytosol)
   Genes: NODE_18_length_10350_cov_2_997475 or NODE_5_length_15146_cov_2_505997

3. Pyruvate kinase, EC 2.7.1.40
   ADP + H+ + Phosphoenolpyruvate => ATP + Pyruvate  (cytosol)
   Genes: NODE_23_length_9516_cov_2_711764 or NODE_50_length_7417_cov_2_324504

4. Pyruvate-ferredoxin oxidoreductase, EC 1.2.7.1, 1.2.7.11
   CoA + Pyruvate + 2 Oxidized ferredoxin => Acetyl-CoA + CO2 + H+ + 2 Reduced ferredoxin  (cytosol)
   Genes: NODE_8_length_13666_cov_3_012123

5. Glucose 6 phosphate isomerase, EC 5.3.1.9
   Beta D glucose 6 phosphate <=> D-Fructose 6-phosphate  (cytosol)

6. Phosphofructokinase, EC 2.7.1.11
   ATP + D-Fructose 6-phosphate => ADP + D-Fructose 1,6-bisphosphate + H+  (cytosol)
   Genes: NODE_224_length_3280_cov_1_788837 or NODE_440_length_1819_cov_2_427438

7. Fructose-bisphosphate aldolase, EC 4.1.2.13
   D-Fructose 1,6-bisphosphate <=> Dihydroxyacetone phosphate + Glyceraldehyde 3-phosphate  (cytosol)
   Genes: NODE_13_length_11563_cov_3_308047

8. Triose-phosphate isomerase, EC 5.3.1.1
   Dihydroxyacetone phosphate <=> Glyceraldehyde 3-phosphate  (cytosol)
   Genes: NODE_124_length_4690_cov_2_446170 or NODE_72_length_6020_cov_2_849120

9. Glycine-cleavage complex, EC 1.8.1.4
   NAD+ + Dihydrolipolprotein => H+ + NADH + Lipoylprotein  (cytosol)

10. Hexokinase (D-glucose:ATP), EC 2.7.1.2
   ATP + D-Glucose => ADP + D-Glucose 6-phosphate + H+  (cytosol)
   Genes: NODE_584_length_1098_cov_2_439118

11. PEPCK re, EC 4.1.1.32
   GTP + Oxaloacetate => CO2 + GDP + Phosphoenolpyruvate  (cytosol)
   Genes: NODE_9_length_13512_cov_2_439251

12. Phosphoglycerate mutase, EC 5.4.2.12
   D-Glycerate 2-phosphate <=> 3-Phospho-D-glycerate  (cytosol)
   Genes: NODE_172_length_3960_cov_2_829962

13. Phosphoglycerate kinase, EC 2.7.2.3
   3-Phospho-D-glycerate + ATP <=> 3-Phospho-D-glyceroyl phosphate + ADP  (cytosol)
   Genes: NODE_72_length_6020_cov_2_849120

14. Glycogen phosphorylase
   Glycogen + Phosphate => D-Glucose 1-phosphate  (cytosol)
   Genes: NODE_43_length_7669_cov_2_531390

15. Glucose-1-phosphate adenylyltransferase, EC 2.7.7.27
   ATP + D-Glucose 1-phosphate + H+ => ADPglucose + Diphosphate  (cytosol)

16. Glycogen synthase (ADPGlc), EC 2.4.1.21
   ADPglucose => ADP + Glycogen + H+  (cytosol)

Subsystem: Glycolysis / Gluconeogenesis